One subsystem of Path2Models BMID000000140824, a genome-scale metabolic model of Bacillus thuringiensis (strain Al Hakam): 9 reactions and 5 genes.
The model assigns no subsystems; reactions are grouped by the KEGG pathway of their KEGG reaction, so a group may be only a fragment of its pathway. Arrows are two-way because the pipeline did not curate directions.

reaction | equation | compartment | EC | gene rule | PMID
ATP:pyridoxal 5'-phosphotransferase | H(+) + pyridoxamine 5'-phosphate(1-) + ADP ⇌ ATP + pyridoxaminium(1+) | intracellular | 2.7.1.35 | BALH_4913 | -
pyridoxamine-5'-phosphate phosphohydrolase | H2O + pyridoxamine 5'-phosphate(1-) ⇌ pyridoxaminium(1+) + phosphate | intracellular | 3.1.3.74 | BALH_4913 | -
ATP:pyridoxine 5'-phosphotransferase | H(+) + pyridoxine 5'-phosphate(2-) + ADP ⇌ ATP + pyridoxine | intracellular | 2.7.1.-, 2.7.1.35 | BALH_4913 | -
pyridoxine-5'-phosphate phosphohydrolase | H2O + pyridoxine 5'-phosphate(2-) ⇌ pyridoxine + phosphate | intracellular | 3.1.3.74 | BALH_4913 | -
O-Phospho-4-hydroxy-L-threonine phospho-lyase (adding water) | H2O + 4-(phosphonooxy)-L-threonine ⇌ 4-hydroxy-L-threonine + phosphate | intracellular | 4.2.3.1 | BALH_1742 | -
O-Phospho-4-hydroxy-L-threonine:2-oxoglutarate aminotransferase | 2-oxoglutarate + 4-(phosphonooxy)-L-threonine ⇌ (R)-3-hydroxy-2-oxo-4-(phosphonatoooxy)butanoate + L-glutamate | intracellular | 2.6.1.52 | BALH_2946 | -
Pyridoxal 5-phosphate synthase | H(+) + pyridoxal 5'-phosphate + 3 H2O + L-glutamate + phosphate ⇌ D-ribulose 5-phosphate(2-) + L-glutamine zwitterion + D-glyceraldehyde 3-phosphate | intracellular | 4.3.3.6 | BALH_0012 or BALH_0011 | -
ATP:pyridoxal 5'-phosphotransferase | H(+) + pyridoxal 5'-phosphate + ADP ⇌ ATP + pyridoxal | intracellular | 2.7.1.35 | BALH_4913 | -
pyridoxal-5'-phosphate phosphohydrolase | pyridoxal + phosphate ⇌ pyridoxal 5'-phosphate + H2O | intracellular | 3.1.3.74 | BALH_4913 | -

Genes: BALH_0012, BALH_0011, BALH_4913, BALH_1742, BALH_2946

Subsystem: Vitamin B6 metabolism